Organism: Homo sapiens
Category: Metabolite Pathway / Metabolic

Description
A triglyceride (TG, triacylglycerol, TAG, or triacylglyceride) is an ester derived from glycerol and three fatty acids. Triglycerides are the main constituents of body fat in humans and other animals, as well as vegetable fat. They are also present in the blood to enable the bidirectional transference of adipose fat and blood glucose from the liver, and are a major component of human skin oils. (Wikipedia) De novo biosynthesis of triglycerides is also known as the phosphatidic acid pathway, and it is mainly associated with the liver and adipose tissue. All membrane-localized enzymes are coloured dark green in the image. First, dihydroxyacetone phosphate (or glycerone phosphate) from glycolysis is used by the cytosolic enzyme glycerol-3-phosphate dehydrogenase [NAD(+)] to synthesize sn-glycerol 3-phosphate. Second, the mitochondrial outer membrane enzyme glycerol-3-phosphate acyltransferase esterifies an acyl-group to the sn-1 position of sn-glycerol 3-phosphate to form 1-acyl-sn-glycerol 3-phosphate (lysophosphatidic acid or LPA). The next three steps are localized to the endoplasmic reticulum membrane. The enzyme 1-acyl-sn-glycerol-3-phosphate acyltransferase converts LPA into phosphatidic acid (1,2-diacyl-sn-glycerol 3-phosphate) by esterifying an acyl-group to the sn-2 position of the glycerol backbone. Next, magnesium-dependent phosphatidate phosphatase catalyzes the conversion of phosphatidic acid into diacylglycerol. Last, the enzyme diacylglycerol O-acyltransferase synthesizes triacylglycerol from diacylglycerol and a fatty acyl-CoA.

Steps
1. NADH + Dihydroxyacetone phosphate + Hydrogen Ion => NAD + Glycerol 3-phosphate; catalyst: Glycerol-3-phosphate dehydrogenase [NAD(+)], cytoplasmic (GPD1)
2. Eicosanoyl-CoA + Glycerol 3-phosphate => Coenzyme A + LPA(20:0/0:0); catalyst: Glycerol-3-phosphate acyltransferase 1, mitochondrial (GPAM)
3. LPA(20:0/0:0) + Anteisopentadecanoyl-CoA => Coenzyme A + PA(20:0/a-15:0); catalyst: 1-acyl-sn-glycerol-3-phosphate acyltransferase alpha (AGPAT1)
4. PA(20:0/a-15:0) + Water => Phosphate + DG(20:0/a-15:0/0:0); catalyst: Phosphatidate phosphatase LPIN1 (LPIN1)
5. Isoeicosanoyl-CoA + DG(20:0/a-15:0/0:0) => Coenzyme A + TG(20:0/a-15:0/i-20:0); catalyst: Diacylglycerol O-acyltransferase 1 (DGAT1)

Linked pathways
Glycolysis via Dihydroxyacetone phosphate

Proteins
Glycerol-3-phosphate acyltransferase 1, mitochondrial (GPAM, Q9HCL2); Glycerol-3-phosphate dehydrogenase [NAD(+)], cytoplasmic (GPD1, P21695); 1-acyl-sn-glycerol-3-phosphate acyltransferase alpha (AGPAT1, Q99943); Diacylglycerol O-acyltransferase 1 (DGAT1, O75907); Phosphatidate phosphatase LPIN1 (LPIN1, Q14693)

Metabolites
Anteisopentadecanoyl-CoA; Coenzyme A; DG(20:0/a-15:0/0:0); Dihydroxyacetone phosphate; Eicosanoyl-CoA; Glycerol 3-phosphate; Hydrogen Ion; Isoeicosanoyl-CoA; LPA(20:0/0:0); NAD; NADH; PA(20:0/a-15:0); Phosphate; TG(20:0/a-15:0/i-20:0); Water

References
PMID 18238778, PMID 21873652, PMID 16214399, PMID 8944226, PMID 24549054, PMID 7772607, PMID 14702039, PMID 17974005

Pathway: De Novo Triacylglycerol Biosynthesis TG(20:0/a-15:0/i-20:0) (SMP0033979, PW034881)